Transport [c, m] in Saccharomyces cerevisiae S288C
Subsystem of Model Exported from COBRA Toolbox (hongzhonglu/yeast_GEM_multi_omics_analysis), a genome-scale metabolic model of Saccharomyces cerevisiae S288C. It holds 105 reactions and 23 genes.

reaction | equation | compartment | EC | gene rule | PMID
r_1100: 3-hexaprenyl-4,5-dihydroxybenzoate transport | 3-hexaprenyl-4,5-dihydroxybenzoic acid (s_0212) <-> 3-hexaprenyl-4,5-dihydroxybenzoic acid (s_0213) | cytoplasm | - | - | -
r_1110: ADP/ATP transporter | ADP (s_0394) + ATP (s_0437) <-> ADP (s_0397) + ATP (s_0434) | cytoplasm | - | PET9 [YBL030C] or AAC3 [YBR085W] or AAC1 [YMR056C] | -
r_1127: citrate transport | citrate (s_0522) + phosphoenolpyruvate (s_1361) <-> citrate (s_0524) + phosphoenolpyruvate (s_1360) | cytoplasm | - | CTP1 [YBR291C] | -
r_1129: coenzyme A transport | CoA (s_0529) -> CoA (s_0532) | cytoplasm | - | LEU5 [YHR002W] | -
r_1137: D-lactate transport | (R)-lactate (s_0025) + H+ (s_0794) -> (R)-lactate (s_0027) + H+ (s_0799) | cytoplasm | - | - | -
r_1138: D-lactate/pyruvate antiport | (R)-lactate (s_0025) + pyruvate (s_1401) <-> (R)-lactate (s_0027) + pyruvate (s_1399) | cytoplasm | - | - | -
r_2034: pyruvate transport | H+ (s_0794) + pyruvate (s_1399) -> H+ (s_0799) + pyruvate (s_1401) | cytoplasm | - | (MPC1 [YGL080W] and MPC3 [YGR243W]) or (MPC1 [YGL080W] and MPC2 [YHR162W]) | -
r_1179: iron (II) transport | iron(2+) (s_0924) -> iron(2+) (s_0926) | cytoplasm | - | MRS3 [YJL133W] or MRS4 [YKR052C] | -
r_1182: isopentenyl diphosphate transport | isopentenyl diphosphate (s_0943) <-> isopentenyl diphosphate (s_0945) | cytoplasm | - | - | -
r_1194: L-glutamate transport | L-glutamate (s_0991) -> L-glutamate (s_0993) | cytoplasm | - | AGC1 [YPR021C] | -
r_1226: malate transport | (S)-malate (s_0066) + phosphate (s_1326) -> (S)-malate (s_0068) + phosphate (s_1322) | cytoplasm | - | DIC1 [YLR348C] | -
r_1229: NAD transport | NAD (s_1198) -> NAD (s_1200) | cytoplasm | - | YEA6 [YEL006W] or YIA6 [YIL006W] | -
r_1237: ornithine transport | H+ (s_0794) + ornithine (s_1268) -> H+ (s_0799) + ornithine (s_1266) | cytoplasm | - | ORT1 [YOR130C] | -
r_1239: oxaloacetate transport | H+ (s_0794) + oxaloacetate (s_1271) -> H+ (s_0799) + oxaloacetate (s_1273) | cytoplasm | - | OAC1 [YKL120W] | -
r_1242: pentaprenyl diphosphate transport | pentaprenyl diphosphate (s_1311) <-> pentaprenyl diphosphate (s_1313) | cytoplasm | - | - | -
r_1264: succinate transport | phosphate (s_1326) + succinate (s_1458) -> phosphate (s_1322) + succinate (s_1460) | cytoplasm | - | DIC1 [YLR348C] | -
r_1265: succinate-fumarate transport | fumarate (s_0727) + succinate (s_1458) -> fumarate (s_0725) + succinate (s_1460) | cytoplasm | - | SFC1 [YJR095W] | -
r_1567: 2-dehydro-3-deoxy-D-arabino-heptonate7-phohsphate transport | 7-phospho-2-dehydro-3-deoxy-D-arabino-heptonic acid (s_0349) <-> 7-phospho-2-dehydro-3-deoxy-D-arabino-heptonic acid (s_0350) | cytoplasm | - | - | -
r_1568: 2-dehydropantoate transport | 2-dehydropantoate (s_0149) <-> 2-dehydropantoate (s_0150) | cytoplasm | - | - | -
r_1574: 2-isopropylmalate transport | 2-isopropylmalate (s_0162) <-> 2-isopropylmalate (s_0164) | cytoplasm | - | OAC1 [YKL120W] | -
r_1576: 2-methyl-1-butanol transport | 2-methylbutanol (s_0169) <-> 2-methylbutanol (s_0171) | cytoplasm | - | - | -
r_1579: 2-methylbutanal transport | 2-methylbutanal (s_0166) <-> 2-methylbutanal (s_0168) | cytoplasm | - | - | -
r_1583: 2-methylpropanal transport | isobutyraldehyde (s_0937) <-> isobutyraldehyde (s_0939) | cytoplasm | - | - | -
r_1585: 2-oxobutanoate transporter | 2-oxobutanoate (s_0178) <-> 2-oxobutanoate (s_0179) | cytoplasm | - | AQR1 [YNL065W] or JEN1 [YKL217W] | -
r_1591: 2-phenylethanol transport | 2-phenylethanol (s_0187) <-> 2-phenylethanol (s_0185) | cytoplasm | - | - | -
r_1595: 3-carboxy-4-methyl-2-oxopentanoate transport | (2S)-2-isopropyl-3-oxosuccinate (s_0010) <-> (2S)-2-isopropyl-3-oxosuccinate (s_0011) | cytoplasm | - | - | -
r_1596: 3-methyl-2-oxopentanoate transport | (S)-3-methyl-2-oxopentanoate (s_0056) <-> (S)-3-methyl-2-oxopentanoate (s_0060) | cytoplasm | - | - | -
r_1600: 3-methylbutanal transport | 3-methylbutanal (s_0234) <-> 3-methylbutanal (s_0236) | cytoplasm | - | - | -
r_1601: 3-octaprenyl-4-hydroxybenzoate transport | 3-hexaprenyl-4-hydroxybenzoic acid (s_0215) <-> 3-hexaprenyl-4-hydroxybenzoic acid (s_0216) | cytoplasm | - | - | -
r_1606: 4-aminobenzoate transport | 4-aminobenzoate (s_0271) <-> 4-aminobenzoate (s_0273) | cytoplasm | - | - | -
r_1607: 4-aminobutanal transport | 4-aminobutanal (s_0274) <-> 4-aminobutanal (s_0275) | cytoplasm | - | - | -
r_1608: 4-aminobutyrate transport | gamma-aminobutyrate (s_0734) <-> gamma-aminobutyrate (s_0738) | cytoplasm | - | - | -
r_1609: 4-hydroxy-2-oxoglutarate transport | 4-hydroxy-2-oxoglutarate (s_0282) <-> 4-hydroxy-2-oxoglutarate (s_0283) | cytoplasm | - | - | -
r_1611: 4-hydroxybenzoate transport | 4-hydroxybenzoate (s_0286) <-> 4-hydroxybenzoate (s_0287) | cytoplasm | - | - | -
r_1622: 5-aminolevulinate transport | 5-aminolevulinate (s_0315) <-> 5-aminolevulinate (s_0317) | cytoplasm | - | - | -
r_1632: acetaldehyde transport | acetaldehyde (s_0361) <-> acetaldehyde (s_0359) | cytoplasm | - | - | -
r_1640: adenine transport | adenine (s_0383) <-> adenine (s_0385) | cytoplasm | - | - | -
r_1658: asparagine transport | L-asparagine (s_0969) -> L-asparagine (s_0971) | cytoplasm | - | GNP1 [YDR508C] | -
r_1696: CO2 transport | CO2 (s_0456) <-> CO2 (s_0460) | cytoplasm | - | - | -
r_1708: D-erythrose 4-phosphate transport | D-erythrose 4-phosphate (s_0551) <-> D-erythrose 4-phosphate (s_0552) | cytoplasm | - | - | -
r_1738: dhnpt transport | 7,8-dihydroneopterin (s_0343) <-> 7,8-dihydroneopterin (s_0344) | cytoplasm | - | - | -
r_1743: dihydrofolate transport | dihydrofolic acid (s_0625) <-> dihydrofolic acid (s_0626) | cytoplasm | - | - | -
r_1745: dihydropteroate transport | 7,8-dihydropteroate (s_0347) <-> 7,8-dihydropteroate (s_0348) | cytoplasm | - | - | -
r_1746: dihydroxyacetone phosphate transport | dihydroxyacetone phosphate (s_0632) <-> dihydroxyacetone phosphate (s_0629) | cytoplasm | - | - | -
r_1763: ethanol transport, mitochondrial | ethanol (s_0680) <-> ethanol (s_0682) | cytoplasm | - | - | -
r_1766: farnesyl diphosphate transport | farnesyl diphosphate (s_0190) <-> farnesyl diphosphate (s_0191) | cytoplasm | - | - | -
r_1794: formate transport | formate (s_0724) -> formate (s_0722) | cytoplasm | - | - | -
r_1809: glycerol-3-phosphate shuttle | glycerol 3-phosphate (s_0767) <-> glycerol 3-phosphate (s_0770) | cytoplasm | - | - | -
r_1811: glycine transport | L-glycine (s_1003) <-> L-glycine (s_1005) | cytoplasm | - | YMC1 [YPR058W] | -
r_1812: glycoaldehyde transport | glycolaldehyde (s_0775) <-> glycolaldehyde (s_0777) | cytoplasm | - | - | -
r_1819: guanine transport | guanine (s_0787) <-> guanine (s_0789) | cytoplasm | - | - | -
r_1822: guanosine transport | guanosine (s_0790) -> guanosine (s_0792) | cytoplasm | - | - | -
r_1840: hydroxymethylglutaryl-CoA transport | 3-hydroxy-3-methylglutaryl-CoA (s_0218) <-> 3-hydroxy-3-methylglutaryl-CoA (s_0221) | cytoplasm | - | - | -
r_1844: indole-3-acetaldehyde transport | indol-3-ylacetaldehyde (s_0850) <-> indol-3-ylacetaldehyde (s_0852) | cytoplasm | - | - | -
r_1846: indole-3-acetate transport | indole-3-acetate (s_0853) <-> indole-3-acetate (s_0854) | cytoplasm | - | - | -
r_1864: isoamyl alcohol transport | isoamylol (s_0929) <-> isoamylol (s_0931) | cytoplasm | - | - | -
r_1869: isobutyl alcohol transport | isobutanol (s_0932) <-> isobutanol (s_0934) | cytoplasm | - | - | -
r_1874: L-alanine transport | L-alanine (s_0957) -> L-alanine (s_0955) | cytoplasm | - | - | -
r_1884: L-erythro-4-hydroxyglutamate transport | erythro-4-hydroxy-L-glutamic acid (s_0677) <-> erythro-4-hydroxy-L-glutamic acid (s_0678) | cytoplasm | - | - | -
r_1898: L-isoleucine transport | L-isoleucine (s_1018) -> L-isoleucine (s_1016) | cytoplasm | - | - | -
r_1905: L-proline transport | L-proline (s_1035) <-> L-proline (s_1037) | cytoplasm | - | - | -
r_1935: methionine transport | L-methionine (s_1031) -> L-methionine (s_1029) | cytoplasm | - | GNP1 [YDR508C] | -
r_1965: NH3 transport | ammonium (s_0419) <-> ammonium (s_0421) | cytoplasm | - | - | -
r_1978: O2 transport | oxygen (s_1275) <-> oxygen (s_1278) | cytoplasm | - | - | -
r_1996: panthetheine 4'-phosphate transport | pantetheine 4'-phosphate (s_1307) <-> pantetheine 4'-phosphate (s_1308) | cytoplasm | - | - | -
r_2003: phenylacetaldehyde transport | phenylacetaldehyde (s_1318) <-> phenylacetaldehyde (s_1320) | cytoplasm | - | - | -
r_2004: phenylalanine transport | L-phenylalanine (s_1032) -> L-phenylalanine (s_1034) | cytoplasm | - | - | -
r_2022: protoporphyrinogen IX transport | protoporphyrinogen (s_1384) <-> protoporphyrinogen (s_1385) | cytoplasm | - | - | -
r_2023: PRPP transport | PRPP (s_1386) <-> PRPP (s_1387) | cytoplasm | - | - | -
r_2032: pyrophosphate transport | diphosphate (s_0633) <-> diphosphate (s_0636) | cytoplasm | - | - | -
r_2036: quinolinate transport | quinolinate (s_1403) <-> quinolinate (s_1404) | cytoplasm | - | - | -
r_2039: riboflavin transport | riboflavin (s_1405) -> riboflavin (s_1407) | cytoplasm | - | - | -
r_2042: S-adenosyl-L-homocysteine transport | S-adenosyl-L-homocysteine (s_1413) <-> S-adenosyl-L-homocysteine (s_1415) | cytoplasm | - | - | -
r_2045: serine transport | L-serine (s_1039) <-> L-serine (s_1042) | cytoplasm | - | GNP1 [YDR508C] | -
r_2072: threonine transport | L-threonine (s_1045) -> L-threonine (s_1047) | cytoplasm | - | GNP1 [YDR508C] | -
r_2082: tryptophan transport | L-tryptophan (s_1048) -> L-tryptophan (s_1050) | cytoplasm | - | - | -
r_2085: tryptophol transport | tryptophol (s_1529) <-> tryptophol (s_1531) | cytoplasm | - | - | -
r_2086: tyrosine transport | L-tyrosine (s_1051) -> L-tyrosine (s_1053) | cytoplasm | - | - | -
r_2093: valine transport | L-valine (s_1056) <-> L-valine (s_1058) | cytoplasm | - | - | -
r_2096: water diffusion | H2O (s_0803) <-> H2O (s_0807) | cytoplasm | - | - | -
r_2129: proton leak | H+ (s_0794) -> H+ (s_0799) | cytoplasm | - | - | -
r_4040: heme a transport | heme a (s_0811) <-> heme a (s_3714) | cytoplasm | - | - | -
r_4476: N-acetyl-L-glutamate transport | N-acetyl-L-glutamate (s_4173) <-> N-acetyl-L-glutamate (s_1192) | cytoplasm | - | - | -
r_4605: nicotinate transport | H+ (s_0794) + nicotinate (s_1219) <-> H+ (s_0799) + nicotinate (s_1221) | cytoplasm | - | - | -
r_4608: propionyl-CoA transport | ATP + H2O + propionyl-CoA -> ADP + H+ + phosphate + propionyl-CoA | cytoplasm | - | - | -
r_4613: oleate transport | oleate (s_1260) <-> oleate (s_3677) | cytoplasm | - | - | -
r_4615: L-glutamine transport | L-glutamine (s_0999) <-> L-glutamine (s_3755) | cytoplasm | - | - | -
r_4621: O-acetyl-L-serine transport | O-acetyl-L-serine (s_1234) <-> O-acetyl-L-serine (s_3905) | cytoplasm | - | - | -
r_4622: hydrogen sulfide transport | hydrogen sulfide (s_0841) <-> hydrogen sulfide (s_3906) | cytoplasm | - | - | -
r_4623: L-cysteinylglycine transport | H+ (s_0794) + L-cysteinylglycine (s_0983) <-> H+ (s_0799) + L-cysteinylglycine (s_3925) | cytoplasm | - | - | -
r_4625: thiosulfate transport | thiosulfate (s_4113) <-> thiosulfate (s_4010) | cytoplasm | - | - | -
r_4626: sulphite transport | sulphite (s_1469) <-> sulphite (s_4011) | cytoplasm | - | - | -
r_4634: ethyl hexanoate transport, mitochondrial | ethyl hexanoate (s_4212) <-> ethyl hexanoate (s_4221) | cytoplasm | - | - | -
r_4635: ethyl octanoate transport, mitochondrial | ethyl octanoate (s_4214) <-> ethyl octanoate (s_4222) | cytoplasm | - | - | -
r_4636: ethyl butanoate transport, mitochondrial | ethyl butanoate (s_4216) <-> ethyl butanoate (s_4223) | cytoplasm | - | - | -
r_4637: hexyl acetate transport, mitochondrial | hexyl acetate (s_4218) -> hexyl acetate (s_4224) | cytoplasm | - | - | -
r_4638: ethyl decanoate transport, mitochondrial | ethyl decanoate (s_4220) -> ethyl decanoate (s_4225) | cytoplasm | - | - | -
r_4650: ethyl acetate transport, mitochondrial | ethyl acetate (s_4231) -> ethyl acetate (s_0685) | cytoplasm | - | - | -
r_4655: 1-propyl alcohol transport, mitochondrial | propanol (s_4235) <-> propanol (s_4233) | cytoplasm | - | - | -
r_4664: methionol transport, mitochondrial | methionol (s_4241) <-> methionol (s_4239) | cytoplasm | - | - | -
r_4673: tyrosol transport, mitochondrial | tyrosol (s_4247) <-> tyrosol (s_4245) | cytoplasm | - | - | -
r_4697: ethyl propionate transport, mitochondrial | ethyl propionate (s_4253) <-> ethyl propionate (s_4261) | cytoplasm | - | - | -
r_4745: polyphosphate transport, c-m | H+ (s_0794) + polyphosphate (s_4018) <-> H+ (s_0799) + polyphosphate (s_4291) | cytoplasm | - | - | -
r_1099: 2-oxoadipate and 2-oxoglutarate transport | 2-oxoadipic acid (s_0177) + 2-oxoglutarate (s_0180) <-> 2-oxoadipic acid (s_0176) + 2-oxoglutarate (s_0182) | cytoplasm | - | ODC2 [YOR222W] or ODC1 [YPL134C] | -
r_2132: oxoglutarate/malate exchange | (S)-malate (s_0066) + 2-oxoglutarate (s_0182) -> (S)-malate (s_0068) + 2-oxoglutarate (s_0180) | cytoplasm | - | ODC2 [YOR222W] or ODC1 [YPL134C] | -